Path2Models BMID000000140660: Pyruvate metabolism
Organism: Arcobacter butzleri (strain RM4018)
33 reactions and 51 genes.
The model assigns no subsystems; reactions are grouped by the KEGG pathway of their KEGG reaction, so a group may be only a fragment of its pathway. Arrows are two-way because the pipeline did not curate directions.

1. acetyl-CoA:phosphate acetyltransferase (MNXR4502_i), EC 2.3.1.8
   CoA + acetyl phosphate(2-) ⇌ acetyl-CoA(4-) + phosphate  (intracellular)
   Genes: pta or MetaCyc_GHWO_492_MONOMER
   KEGG R00230

2. acetyl-CoA:enzyme N6-(dihydrolipoyl)lysine S-acetyltransferase (MNXR15075_i), EC 2.3.1.12
   dihydrolipoylprotein + acetyl-CoA(4-) ⇌ CoA + [Dihydrolipoyllysine-residue acetyltransferase] S-acetyldihydrolipoyllysine  (intracellular)
   Genes: ABU_RS07350 or aceE or lpdA
   KEGG R02569

3. R03270 (MNXR59470_i), EC 1.2.4.1
   H(+) + [Dihydrolipoyllysine-residue acetyltransferase] S-acetyldihydrolipoyllysine + Thiamine diphosphate ⇌ 2-Hydroxyethyl-ThPP + Enzyme N6-(lipoyl)lysine  (intracellular)
   Genes: aceE or ABU_RS07350 or lpdA
   KEGG R03270

4. pyruvate:thiamin diphosphate acetaldehydetransferase (decarboxylating) (MNXR59103_i), EC 1.2.4.1, 2.2.1.6, 4.1.1.1
   H(+) + H(+) + pyruvate + Thiamine diphosphate ⇌ CO(2) + 2-Hydroxyethyl-ThPP  (intracellular)
   Genes: aceE or ABU_RS05790 or ilvN or ABU_RS10715 or ABU_RS07350 or lpdA or MetaCyc_GHWO_1470_MONOMER
   KEGG R00014

5. ATP:oxaloacetate carboxy-lyase (transphosphorylating;phosphoenolpyruvate-forming) (MNXR4383_i), EC 4.1.1.49
   CO(2) + ADP + phosphoenolpyruvate ⇌ ATP + oxaloacetate  (intracellular)
   Genes: pckA or MetaCyc_GHWO_1225_MONOMER
   KEGG R00341

6. (S)-malate:NAD+ oxidoreductase (MNXR3464_i), EC 1.1.1.299, 1.1.1.37, 1.1.1.38
   H(+) + NADH(2-) + oxaloacetate ⇌ NAD(+) + (S)-malate  (intracellular)
   Genes: ABU_RS06560 or MetaCyc_GHWO_1313_MONOMER
   KEGG R00342

7. (S)-malate hydro-lyase (fumarate-forming) (MNXR2338_i), EC 4.2.1.2
   H2O + fumarate(2-) ⇌ (S)-malate  (intracellular)
   Genes: fumC or ABU_RS09625 or MetaCyc_GHWO_717_MONOMER or MetaCyc_GHWO_1926_MONOMER
   KEGG R01082

8. (S)-malate:NAD+ oxidoreductase (decarboxylating) (MNXR3470_i), EC 1.1.1.38, 1.1.1.39, 1.1.1.40, 4.1.1.3
   NAD(+) + (S)-malate ⇌ NADH(2-) + CO(2) + pyruvate  (intracellular)
   Genes: ABU_RS05390 or MetaCyc_GHWO_1074_MONOMER
   KEGG R00214

9. pyruvate:ferredoxin 2-oxidoreductase (CoA-acetylating) (MNXR56605_i), EC 1.2.7.-, 1.2.7.1
   H(+) + CO(2) + reduced ferredoxin + acetyl-CoA(4-) ⇌ CoA + oxidized ferredoxin + pyruvate  (intracellular)
   Genes: aceE or ABU_RS07350 or lpdA
   KEGG R01196

10. ATP:pyruvate 2-O-phosphotransferase (MNXR4545_i), EC 2.7.1.40
   pyruvate + ATP ⇌ H(+) + ADP + phosphoenolpyruvate  (intracellular)
   Genes: pyk or ndk or MetaCyc_GHWO_257_MONOMER
   KEGG R00200

11. NTP:pyruvate O2-phosphotransferase (MNXR15015_i), EC 2.7.1.40
   pyruvate + ribonucleoside triphosphate ⇌ ribonucleoside diphosphate + phosphoenolpyruvate  (intracellular)
   Genes: pyk
   KEGG R02320

12. phosphate:oxaloacetate carboxy-lyase (adding phosphate;phosphoenolpyruvate-forming) (MNXR4381_i), EC 4.1.1.31
   H(+) + oxaloacetate + phosphate ⇌ CO(2) + H2O + phosphoenolpyruvate  (intracellular)
   Genes: pckA
   KEGG R00345

13. GTP:oxaloacetate carboxy-lyase (adding GTP;phosphoenolpyruvate-forming) (MNXR55831_i), EC 4.1.1.32
   H(+) + oxaloacetate + GTP ⇌ CO(2) + GDP(2-) + phosphoenolpyruvate  (intracellular)
   Genes: pckA
   KEGG R00431

14. ITP:oxaloacetate carboxy-lyase (adding ITP; phosphoenolpyruvate-forming) (MNXR57656_i), EC 4.1.1.32, 4.1.1.49
   H(+) + CO(2) + phosphoenolpyruvate + IDP ⇌ ITP(3-) + oxaloacetate  (intracellular)
   Genes: pckA
   KEGG R00726

15. Pyruvate:carbon-dioxide ligase (ADP-forming) (MNXR4112_i), EC 6.4.1.1
   pyruvate + ATP + bicarbonate ⇌ H(+) + oxaloacetate + ADP + phosphate  (intracellular)
   Genes: ABU_RS00885 or ABU_RS03030 or ABU_RS06125 or MetaCyc_GHWO_176_MONOMER or MetaCyc_GHWO_1224_MONOMER
   KEGG R00344

16. (S)-Malate:(acceptor) oxidoreductase (MNXR59231_i), EC 1.1.5.4, 1.1.99.16
   H(+) + FAD + (S)-malate ⇌ H(+) + FADH2 + oxaloacetate  (intracellular)
   Genes: ABU_RS02590
   KEGG R01257

17. oxaloacetate carboxy-lyase (pyruvate-forming) (MNXR3932_i), EC 1.1.1.38, 1.1.1.40, 4.1.1.-, 4.1.1.3
   H(+) + oxaloacetate ⇌ CO(2) + pyruvate  (intracellular)
   Genes: ABU_RS00885 or ABU_RS03030 or ABU_RS06125
   KEGG R00217, R00219

18. (S)-Malate:NADP+ oxidoreductase(oxaloacetate-decarboxylating) (MNXR3471_i), EC 1.1.1.38, 1.1.1.39, 1.1.1.40, 4.1.1.3
   CO(2) + pyruvate + NADPH ⇌ NADP(+) + (S)-malate  (intracellular)
   Genes: MetaCyc_GHWO_1074_MONOMER
   KEGG R00216

19. (S)-malate:NADP+ oxidoreductase (MNXR3468_i), EC 1.1.1.299, 1.1.1.82
   H(+) + oxaloacetate + NADPH ⇌ NADP(+) + (S)-malate  (intracellular)
   Genes: ABU_RS06560
   KEGG R00343

20. acetyl-CoA:glyoxylate C-acetyltransferase (thioester-hydrolysing, carboxymethyl-forming) (MNXR3388_i), EC 2.3.3.9, 4.1.3.2
   H2O + acetyl-CoA(4-) + glyoxylate ⇌ H(+) + CoA + (S)-malate  (intracellular)
   KEGG R00472

21. Acetaldehyde:NADP+ oxidoreductase (MNXR658_i), EC 1.2.1.3, 1.2.1.4, 1.2.1.5
   H2O + NADP(+) + acetaldehyde ⇌ 2 H(+) + acetate + NADPH  (intracellular)
   Genes: ABU_RS01890
   KEGG R00711

22. Acetaldehyde:NAD+ oxidoreductase (MNXR657_i), EC 1.17.1.4, 1.2.1.18, 1.2.1.19, 1.2.1.21, 1.2.1.22, 1.2.1.24, 1.2.1.28, 1.2.1.3, 1.2.1.31, 1.2.1.32, 1.2.1.36, 1.2.1.39, 1.2.1.41, 1.2.1.46, 1.2.1.47, 1.2.1.48, 1.2.1.5, 1.2.1.69, 1.2.1.8, 1.5.1.12
   H2O + acetaldehyde + NAD(+) ⇌ 2 H(+) + NADH(2-) + acetate  (intracellular)
   Genes: ABU_RS01890
   KEGG R00710

23. ATP:acetate phosphotransferase (MNXR390_i), EC 2.7.2.1, 2.7.2.15
   acetyl phosphate(2-) + ADP ⇌ acetate + ATP  (intracellular)
   Genes: ABU_RS02460 or ABU_RS02470 or ABU_RS02480 or MetaCyc_GHWO_491_MONOMER or MetaCyc_GHWO_493_MONOMER or MetaCyc_GHWO_495_MONOMER
   KEGG R00315

24. diphosphate:acetate phosphotransferase (MNXR8294_i), EC 2.7.2.12
   acetyl phosphate(2-) + phosphate ⇌ diphosphate(3-) + acetate  (intracellular)
   Genes: ABU_RS02460 or ABU_RS02470 or ABU_RS02480
   KEGG R00320

25. enzyme N6-(dihydrolipoyl)lysine:NAD+ oxidoreductase (MNXR60456_i), EC 1.8.1.4
   H(+) + NADH(2-) + Enzyme N6-(lipoyl)lysine ⇌ dihydrolipoylprotein + NAD(+)  (intracellular)
   Genes: lpdA or ABU_RS04275 or ABU_RS04280 or ABU_RS04285 or ABU_RS04290 or aceE or ABU_RS07350
   KEGG R07618

26. (S)-Lactate:NAD+ oxidoreductase (MNXR3215_i), EC 1.1.1.27
   H(+) + NADH(2-) + pyruvate ⇌ (S)-lactate + NAD(+)  (intracellular)
   Genes: MetaCyc_GHWO_1313_MONOMER
   KEGG R00703

27. (R)-Lactate:NAD+ oxidoreductase (MNXR3212_i), EC 1.1.1.28
   H(+) + NADH(2-) + pyruvate ⇌ (R)-lactate + NAD(+)  (intracellular)
   Genes: MetaCyc_GHWO_273_MONOMER
   KEGG R00704

28. acetaldehyde:NAD+ oxidoreductase (CoA-acetylating) (MNXR353_i), EC 1.2.1.10
   H(+) + NADH(2-) + acetyl-CoA(4-) ⇌ CoA + acetaldehyde + NAD(+)  (intracellular)
   KEGG R00228

29. Acetyl-CoA:formate C-acetyltransferase (MNXR4175_i), EC 1.97.1.4, 2.3.1.54
   CoA + pyruvate ⇌ acetyl-CoA(4-) + formate  (intracellular)
   Genes: aceE or ABU_RS07350 or lpdA
   KEGG R00212

30. acetyl-CoA:3-methyl-2-oxobutanoate C-acetyltransferase (thioester-hydrolysing, carboxymethyl-forming) (MNXR3135_i), EC 2.3.3.13, 4.1.3.12
   H2O + acetyl-CoA(4-) + 3-methyl-2-oxobutanoate ⇌ H(+) + CoA + (2S)-2-isopropylmalate(2-)  (intracellular)
   Genes: ABU_RS02280 or ABU_RS07850 or MetaCyc_GHWO_455_MONOMER or MetaCyc_GHWO_1568_MONOMER
   KEGG R01213

31. Acetyl-CoA:carbon-dioxide ligase (ADP-forming) (MNXR358_i), EC 6.4.1.2
   H(+) + malonyl-CoA(5-) + ADP + phosphate ⇌ acetyl-CoA(4-) + ATP + bicarbonate  (intracellular)
   Genes: accB or ABU_RS00205 or accD or accA
   KEGG R00742

32. ATP:pyruvate,water phosphotransferase (MNXR4414_i), EC 2.7.9.2
   H2O + pyruvate + ATP ⇌ 2 H(+) + AMP + phosphoenolpyruvate + phosphate  (intracellular)
   Genes: pyk
   KEGG R00199

33. Succinate:ubiquinone oxidoreductase (MNXR35686_i), EC 1.3.5.1
   succinate(2-) + Ubiquinone ⇌ Ubiquinol + fumarate(2-)  (intracellular)
   Genes: ABU_RS01495 or ABU_RS01500 or ABU_RS01505
   KEGG R02164